One subsystem of ScoHomology (Salb-GEM), a genome-scale metabolic model of Streptomyces albus J1074: 5 reactions and 4 genes.
The model file names no subsystems; reactions are grouped by the subsystem or pathway that their identifiers have in BiGG, VMH, KEGG or MetaCyc, so a group may be only a fragment of its pathway.

1. 3-Hydroxy-L-kynurenine hydrolase, EC 3.7.1.3
   H2O + 3-Hydroxy-L-kynurenine → 3-Hydroxyanthranilate + L-Alanine  (cytoplasm)
   Genes: AGI89544.1
   Note: Included by getModelFromHomology

2. L-Tryptophan:oxygen 2,3-oxidoreductase (decyclizing), EC 1.13.11.11
   O2 + L-Tryptophan → L-Formylkynurenine  (cytoplasm)
   Genes: AGI89543.1 or AGI92183.1
   Note: Included by getModelFromHomology

3. N-Formyl-L-kynurenine amidohydrolase, EC 3.5.1.9
   L-Formylkynurenine + H2O → L-Kynurenine + Formate + H+  (cytoplasm)
   Genes: AGI89545.1
   Note: Included by getModelFromHomology

4. kynureninase, EC 3.7.1.3
   L-Kynurenine + H2O → L-Alanine + Anthranilate + H+  (cytoplasm)
   Genes: AGI89544.1
   Note: Included by getModelFromHomology

5. L-Formylkynurenine hydrolase, EC 3.7.1.3
   L-Formylkynurenine + H2O → L-Alanine + H+ + N-Formylanthranilate  (cytoplasm)
   Genes: AGI89544.1
   Note: Included by getModelFromHomology

Genes: AGI89545.1, AGI89544.1, AGI89543.1, AGI92183.1

Subsystem: Tryptophan metabolism